ecModel (SysBioChalmers/EnzymeConstrained_humanModels): Vitamin E metabolism (part 1 of 4)
Organism: Homo sapiens
493 reactions and 58 genes.

- 13-carboxy-gamma-tocotrienol + ATP + CoA + 3 H+ + H2O + NAD+ + O2 -> 11-carboxy-gamma-tocotrienol + AMP + H2O2 + NADH + PPi + propanoyl-CoA in the mitochondria. HMR_6447, no gene assigned.
- 11-carboxy-gamma-tocotrienol + ATP + CoA + H+ + H2O + NAD+ + O2 -> pmet_HMR_6448 in the mitochondria. (arm), encoded by ACAA1 or HSD17B10 or HADHA or ACOX3 or ACOT7 or ACOT8 or DECR1 or ACOT2 or ECHS1 or SLC27A1 or HSD17B4 or BAAT or HADHB or HADH or SLC27A2 or SLC27A3 or AASDH or ACOX1 or ACSF2 or SLC27A4 or ACAA2 or ECI1 or ACSF3 or ACOT4 or ACOT1 or ECI2 or AMACR or DECR2.
- 1.8769e-05 prot_P09110 [extracellular] + pmet_HMR_6448 [mitochondria] -> 9-carboxy-gamma-tocotrienol [mitochondria] + acetyl-CoA [mitochondria] + AMP [mitochondria] + H2O2 [mitochondria] + NADH [mitochondria] + PPi [mitochondria]. (No1), encoded by ACAA1.
- 9-carboxy-gamma-tocotrienol + ATP + CoA + 3 H+ + H2O + NAD+ + O2 -> pmet_HMR_6450 in the mitochondria. (arm), encoded by ACAA1 or HSD17B10 or HADHA or ACOX3 or ACOT7 or ACOT8 or ACOT2 or ECHS1 or SLC27A1 or HSD17B4 or BAAT or HADHB or HADH or SLC27A2 or SLC27A3 or AASDH or ACOX1 or ACSF2 or SLC27A4 or ACAA2 or ACSF3 or ACOT4 or ACOT1 or AMACR or ENSG00000263163 or ENSG00000276559.
- 1.8769e-05 prot_P09110 [extracellular] + pmet_HMR_6450 [mitochondria] -> 7-carboxy-gamma-tocotrienol [mitochondria] + AMP [mitochondria] + H2O2 [mitochondria] + NADH [mitochondria] + PPi [mitochondria] + propanoyl-CoA [mitochondria]. (No1), encoded by ACAA1.
- 7-carboxy-gamma-tocotrienol + ATP + CoA + 3 H+ + H2O + NAD+ + O2 -> pmet_HMR_6451 in the mitochondria. (arm), encoded by ACAA1 or HSD17B10 or HADHA or ACOX3 or ACOT7 or ACOT8 or DECR1 or ACOT2 or ECHS1 or SLC27A1 or HSD17B4 or BAAT or HADHB or HADH or SLC27A2 or SLC27A3 or AASDH or ACOX1 or ACSF2 or SLC27A4 or ACAA2 or ECI1 or ACSF3 or ACOT4 or ACOT1 or ECI2 or AMACR or DECR2 or ENSG00000263163 or ENSG00000274296 or ENSG00000276559.
- 1.8769e-05 prot_P09110 [extracellular] + pmet_HMR_6451 [mitochondria] -> 5-carboxy-gamma-chromanol [mitochondria] + acetyl-CoA [mitochondria] + AMP [mitochondria] + H2O2 [mitochondria] + NADH [mitochondria] + PPi [mitochondria]. (No1), encoded by ACAA1.
- 5-carboxy-gamma-chromanol + ATP + CoA + H+ + H2O + NAD+ + O2 -> pmet_HMR_6453 in the mitochondria. (arm), encoded by ACAA1 or HSD17B10 or HADHA or ACOX3 or ACOT7 or ACOT8 or ACOT2 or ECHS1 or SLC27A1 or HSD17B4 or BAAT or HADHB or HADH or SLC27A2 or SLC27A3 or AASDH or ACOX1 or ACSF2 or SLC27A4 or ACAA2 or ACSF3 or ACOT4 or ACOT1 or AMACR or ENSG00000263163 or ENSG00000276559.
- 1.8769e-05 prot_P09110 [extracellular] + pmet_HMR_6453 [mitochondria] -> AMP [mitochondria] + gamma-carboxyethyl-hydroxychroman [mitochondria] + H2O2 [mitochondria] + NADH [mitochondria] + PPi [mitochondria] + propanoyl-CoA [mitochondria]. (No1), encoded by ACAA1.
- 1.5288e-07 prot_Q99714 [extracellular] + pmet_HMR_6453 [mitochondria] -> AMP [mitochondria] + gamma-carboxyethyl-hydroxychroman [mitochondria] + H2O2 [mitochondria] + NADH [mitochondria] + PPi [mitochondria] + propanoyl-CoA [mitochondria]. (No2), encoded by HSD17B10.
- 2.3837e-06 prot_P40939 [extracellular] + pmet_HMR_6453 [mitochondria] -> AMP [mitochondria] + gamma-carboxyethyl-hydroxychroman [mitochondria] + H2O2 [mitochondria] + NADH [mitochondria] + PPi [mitochondria] + propanoyl-CoA [mitochondria]. (No3), encoded by HADHA.
- 12.8601 prot_O15254 [extracellular] + pmet_HMR_6453 [mitochondria] -> AMP [mitochondria] + gamma-carboxyethyl-hydroxychroman [mitochondria] + H2O2 [mitochondria] + NADH [mitochondria] + PPi [mitochondria] + propanoyl-CoA [mitochondria]. (No4), encoded by ACOX3.
- 8.4175e-07 prot_O00154 [extracellular] + pmet_HMR_6453 [mitochondria] -> AMP [mitochondria] + gamma-carboxyethyl-hydroxychroman [mitochondria] + H2O2 [mitochondria] + NADH [mitochondria] + PPi [mitochondria] + propanoyl-CoA [mitochondria]. (No5), encoded by ACOT7.
- 1.5964e-07 prot_O14734 [extracellular] + pmet_HMR_6453 [mitochondria] -> AMP [mitochondria] + gamma-carboxyethyl-hydroxychroman [mitochondria] + H2O2 [mitochondria] + NADH [mitochondria] + PPi [mitochondria] + propanoyl-CoA [mitochondria]. (No6), encoded by ACOT8.
- 8.4175e-07 prot_P49753 [extracellular] + pmet_HMR_6453 [mitochondria] -> AMP [mitochondria] + gamma-carboxyethyl-hydroxychroman [mitochondria] + H2O2 [mitochondria] + NADH [mitochondria] + PPi [mitochondria] + propanoyl-CoA [mitochondria]. (No7), encoded by ACOT2.
- 4.9017e-08 prot_P30084 [extracellular] + pmet_HMR_6453 [mitochondria] -> AMP [mitochondria] + gamma-carboxyethyl-hydroxychroman [mitochondria] + H2O2 [mitochondria] + NADH [mitochondria] + PPi [mitochondria] + propanoyl-CoA [mitochondria]. (No8), encoded by ECHS1.
- 4.6296e-05 prot_Q6PCB7 [extracellular] + pmet_HMR_6453 [mitochondria] -> AMP [mitochondria] + gamma-carboxyethyl-hydroxychroman [mitochondria] + H2O2 [mitochondria] + NADH [mitochondria] + PPi [mitochondria] + propanoyl-CoA [mitochondria]. (No9), encoded by SLC27A1.
- 1.4172e-06 prot_P51659 [extracellular] + pmet_HMR_6453 [mitochondria] -> AMP [mitochondria] + gamma-carboxyethyl-hydroxychroman [mitochondria] + H2O2 [mitochondria] + NADH [mitochondria] + PPi [mitochondria] + propanoyl-CoA [mitochondria]. (No10), encoded by HSD17B4.
- 8.4175e-07 prot_Q14032 [extracellular] + pmet_HMR_6453 [mitochondria] -> AMP [mitochondria] + gamma-carboxyethyl-hydroxychroman [mitochondria] + H2O2 [mitochondria] + NADH [mitochondria] + PPi [mitochondria] + propanoyl-CoA [mitochondria]. (No11), encoded by BAAT.
- 1.8769e-05 prot_P55084 [extracellular] + pmet_HMR_6453 [mitochondria] -> AMP [mitochondria] + gamma-carboxyethyl-hydroxychroman [mitochondria] + H2O2 [mitochondria] + NADH [mitochondria] + PPi [mitochondria] + propanoyl-CoA [mitochondria]. (No12), encoded by HADHB.
- 1.5288e-07 prot_Q16836 [extracellular] + pmet_HMR_6453 [mitochondria] -> AMP [mitochondria] + gamma-carboxyethyl-hydroxychroman [mitochondria] + H2O2 [mitochondria] + NADH [mitochondria] + PPi [mitochondria] + propanoyl-CoA [mitochondria]. (No13), encoded by HADH.
- 0.0095785 prot_O14975 [extracellular] + pmet_HMR_6453 [mitochondria] -> AMP [mitochondria] + gamma-carboxyethyl-hydroxychroman [mitochondria] + H2O2 [mitochondria] + NADH [mitochondria] + PPi [mitochondria] + propanoyl-CoA [mitochondria]. (No14), encoded by SLC27A2.
- 4.6296e-05 prot_Q5K4L6 [extracellular] + pmet_HMR_6453 [mitochondria] -> AMP [mitochondria] + gamma-carboxyethyl-hydroxychroman [mitochondria] + H2O2 [mitochondria] + NADH [mitochondria] + PPi [mitochondria] + propanoyl-CoA [mitochondria]. (No15), encoded by SLC27A3.
- 4.6296e-05 prot_Q4L235 [extracellular] + pmet_HMR_6453 [mitochondria] -> AMP [mitochondria] + gamma-carboxyethyl-hydroxychroman [mitochondria] + H2O2 [mitochondria] + NADH [mitochondria] + PPi [mitochondria] + propanoyl-CoA [mitochondria]. (No16), encoded by AASDH.
- 12.8601 prot_Q15067 [extracellular] + pmet_HMR_6453 [mitochondria] -> AMP [mitochondria] + gamma-carboxyethyl-hydroxychroman [mitochondria] + H2O2 [mitochondria] + NADH [mitochondria] + PPi [mitochondria] + propanoyl-CoA [mitochondria]. (No17), encoded by ACOX1.
- 4.6296e-05 prot_Q96CM8 [extracellular] + pmet_HMR_6453 [mitochondria] -> AMP [mitochondria] + gamma-carboxyethyl-hydroxychroman [mitochondria] + H2O2 [mitochondria] + NADH [mitochondria] + PPi [mitochondria] + propanoyl-CoA [mitochondria]. (No18), encoded by ACSF2.
- 4.6296e-05 prot_Q6P1M0 [extracellular] + pmet_HMR_6453 [mitochondria] -> AMP [mitochondria] + gamma-carboxyethyl-hydroxychroman [mitochondria] + H2O2 [mitochondria] + NADH [mitochondria] + PPi [mitochondria] + propanoyl-CoA [mitochondria]. (No19), encoded by SLC27A4.
- 1.8769e-05 prot_P42765 [extracellular] + pmet_HMR_6453 [mitochondria] -> AMP [mitochondria] + gamma-carboxyethyl-hydroxychroman [mitochondria] + H2O2 [mitochondria] + NADH [mitochondria] + PPi [mitochondria] + propanoyl-CoA [mitochondria]. (No20), encoded by ACAA2.
- 4.6296e-05 prot_Q4G176 [extracellular] + pmet_HMR_6453 [mitochondria] -> AMP [mitochondria] + gamma-carboxyethyl-hydroxychroman [mitochondria] + H2O2 [mitochondria] + NADH [mitochondria] + PPi [mitochondria] + propanoyl-CoA [mitochondria]. (No21), encoded by ACSF3.
- 8.4175e-07 prot_Q8N9L9 [extracellular] + pmet_HMR_6453 [mitochondria] -> AMP [mitochondria] + gamma-carboxyethyl-hydroxychroman [mitochondria] + H2O2 [mitochondria] + NADH [mitochondria] + PPi [mitochondria] + propanoyl-CoA [mitochondria]. (No22), encoded by ACOT4.
- 8.4175e-07 prot_Q86TX2 [extracellular] + pmet_HMR_6453 [mitochondria] -> AMP [mitochondria] + gamma-carboxyethyl-hydroxychroman [mitochondria] + H2O2 [mitochondria] + NADH [mitochondria] + PPi [mitochondria] + propanoyl-CoA [mitochondria]. (No23), encoded by ACOT1.
- 4.5612e-06 prot_Q9UHK6 [extracellular] + pmet_HMR_6453 [mitochondria] -> AMP [mitochondria] + gamma-carboxyethyl-hydroxychroman [mitochondria] + H2O2 [mitochondria] + NADH [mitochondria] + PPi [mitochondria] + propanoyl-CoA [mitochondria]. (No24), encoded by AMACR.
- 1.5288e-07 prot_Q99714 [extracellular] + pmet_HMR_6451 [mitochondria] -> 5-carboxy-gamma-chromanol [mitochondria] + acetyl-CoA [mitochondria] + AMP [mitochondria] + H2O2 [mitochondria] + NADH [mitochondria] + PPi [mitochondria]. (No2), encoded by HSD17B10.
- 2.3837e-06 prot_P40939 [extracellular] + pmet_HMR_6451 [mitochondria] -> 5-carboxy-gamma-chromanol [mitochondria] + acetyl-CoA [mitochondria] + AMP [mitochondria] + H2O2 [mitochondria] + NADH [mitochondria] + PPi [mitochondria]. (No3), encoded by HADHA.
- 12.8601 prot_O15254 [extracellular] + pmet_HMR_6451 [mitochondria] -> 5-carboxy-gamma-chromanol [mitochondria] + acetyl-CoA [mitochondria] + AMP [mitochondria] + H2O2 [mitochondria] + NADH [mitochondria] + PPi [mitochondria]. (No4), encoded by ACOX3.
- 8.4175e-07 prot_O00154 [extracellular] + pmet_HMR_6451 [mitochondria] -> 5-carboxy-gamma-chromanol [mitochondria] + acetyl-CoA [mitochondria] + AMP [mitochondria] + H2O2 [mitochondria] + NADH [mitochondria] + PPi [mitochondria]. (No5), encoded by ACOT7.
- 1.5964e-07 prot_O14734 [extracellular] + pmet_HMR_6451 [mitochondria] -> 5-carboxy-gamma-chromanol [mitochondria] + acetyl-CoA [mitochondria] + AMP [mitochondria] + H2O2 [mitochondria] + NADH [mitochondria] + PPi [mitochondria]. (No6), encoded by ACOT8.
- 6.4094e-05 prot_Q16698 [extracellular] + pmet_HMR_6451 [mitochondria] -> 5-carboxy-gamma-chromanol [mitochondria] + acetyl-CoA [mitochondria] + AMP [mitochondria] + H2O2 [mitochondria] + NADH [mitochondria] + PPi [mitochondria]. (No7), encoded by DECR1.
- 8.4175e-07 prot_P49753 [extracellular] + pmet_HMR_6451 [mitochondria] -> 5-carboxy-gamma-chromanol [mitochondria] + acetyl-CoA [mitochondria] + AMP [mitochondria] + H2O2 [mitochondria] + NADH [mitochondria] + PPi [mitochondria]. (No8), encoded by ACOT2.
- 4.9017e-08 prot_P30084 [extracellular] + pmet_HMR_6451 [mitochondria] -> 5-carboxy-gamma-chromanol [mitochondria] + acetyl-CoA [mitochondria] + AMP [mitochondria] + H2O2 [mitochondria] + NADH [mitochondria] + PPi [mitochondria]. (No9), encoded by ECHS1.
- 4.6296e-05 prot_Q6PCB7 [extracellular] + pmet_HMR_6451 [mitochondria] -> 5-carboxy-gamma-chromanol [mitochondria] + acetyl-CoA [mitochondria] + AMP [mitochondria] + H2O2 [mitochondria] + NADH [mitochondria] + PPi [mitochondria]. (No10), encoded by SLC27A1.
- 1.4172e-06 prot_P51659 [extracellular] + pmet_HMR_6451 [mitochondria] -> 5-carboxy-gamma-chromanol [mitochondria] + acetyl-CoA [mitochondria] + AMP [mitochondria] + H2O2 [mitochondria] + NADH [mitochondria] + PPi [mitochondria]. (No11), encoded by HSD17B4.
- 8.4175e-07 prot_Q14032 [extracellular] + pmet_HMR_6451 [mitochondria] -> 5-carboxy-gamma-chromanol [mitochondria] + acetyl-CoA [mitochondria] + AMP [mitochondria] + H2O2 [mitochondria] + NADH [mitochondria] + PPi [mitochondria]. (No12), encoded by BAAT.
- 1.8769e-05 prot_P55084 [extracellular] + pmet_HMR_6451 [mitochondria] -> 5-carboxy-gamma-chromanol [mitochondria] + acetyl-CoA [mitochondria] + AMP [mitochondria] + H2O2 [mitochondria] + NADH [mitochondria] + PPi [mitochondria]. (No13), encoded by HADHB.
- 1.5288e-07 prot_Q16836 [extracellular] + pmet_HMR_6451 [mitochondria] -> 5-carboxy-gamma-chromanol [mitochondria] + acetyl-CoA [mitochondria] + AMP [mitochondria] + H2O2 [mitochondria] + NADH [mitochondria] + PPi [mitochondria]. (No14), encoded by HADH.
- 0.0095785 prot_O14975 [extracellular] + pmet_HMR_6451 [mitochondria] -> 5-carboxy-gamma-chromanol [mitochondria] + acetyl-CoA [mitochondria] + AMP [mitochondria] + H2O2 [mitochondria] + NADH [mitochondria] + PPi [mitochondria]. (No15), encoded by SLC27A2.
- 4.6296e-05 prot_Q5K4L6 [extracellular] + pmet_HMR_6451 [mitochondria] -> 5-carboxy-gamma-chromanol [mitochondria] + acetyl-CoA [mitochondria] + AMP [mitochondria] + H2O2 [mitochondria] + NADH [mitochondria] + PPi [mitochondria]. (No16), encoded by SLC27A3.
- 4.6296e-05 prot_Q4L235 [extracellular] + pmet_HMR_6451 [mitochondria] -> 5-carboxy-gamma-chromanol [mitochondria] + acetyl-CoA [mitochondria] + AMP [mitochondria] + H2O2 [mitochondria] + NADH [mitochondria] + PPi [mitochondria]. (No17), encoded by AASDH.
- 12.8601 prot_Q15067 [extracellular] + pmet_HMR_6451 [mitochondria] -> 5-carboxy-gamma-chromanol [mitochondria] + acetyl-CoA [mitochondria] + AMP [mitochondria] + H2O2 [mitochondria] + NADH [mitochondria] + PPi [mitochondria]. (No18), encoded by ACOX1.
- 4.6296e-05 prot_Q96CM8 [extracellular] + pmet_HMR_6451 [mitochondria] -> 5-carboxy-gamma-chromanol [mitochondria] + acetyl-CoA [mitochondria] + AMP [mitochondria] + H2O2 [mitochondria] + NADH [mitochondria] + PPi [mitochondria]. (No19), encoded by ACSF2.
- 4.6296e-05 prot_Q6P1M0 [extracellular] + pmet_HMR_6451 [mitochondria] -> 5-carboxy-gamma-chromanol [mitochondria] + acetyl-CoA [mitochondria] + AMP [mitochondria] + H2O2 [mitochondria] + NADH [mitochondria] + PPi [mitochondria]. (No20), encoded by SLC27A4.
- 1.8769e-05 prot_P42765 [extracellular] + pmet_HMR_6451 [mitochondria] -> 5-carboxy-gamma-chromanol [mitochondria] + acetyl-CoA [mitochondria] + AMP [mitochondria] + H2O2 [mitochondria] + NADH [mitochondria] + PPi [mitochondria]. (No21), encoded by ACAA2.
- 1.0175e-05 prot_P42126 [extracellular] + pmet_HMR_6451 [mitochondria] -> 5-carboxy-gamma-chromanol [mitochondria] + acetyl-CoA [mitochondria] + AMP [mitochondria] + H2O2 [mitochondria] + NADH [mitochondria] + PPi [mitochondria]. (No22), encoded by ECI1.
- 4.6296e-05 prot_Q4G176 [extracellular] + pmet_HMR_6451 [mitochondria] -> 5-carboxy-gamma-chromanol [mitochondria] + acetyl-CoA [mitochondria] + AMP [mitochondria] + H2O2 [mitochondria] + NADH [mitochondria] + PPi [mitochondria]. (No23), encoded by ACSF3.
- 8.4175e-07 prot_Q8N9L9 [extracellular] + pmet_HMR_6451 [mitochondria] -> 5-carboxy-gamma-chromanol [mitochondria] + acetyl-CoA [mitochondria] + AMP [mitochondria] + H2O2 [mitochondria] + NADH [mitochondria] + PPi [mitochondria]. (No24), encoded by ACOT4.
- 8.4175e-07 prot_Q86TX2 [extracellular] + pmet_HMR_6451 [mitochondria] -> 5-carboxy-gamma-chromanol [mitochondria] + acetyl-CoA [mitochondria] + AMP [mitochondria] + H2O2 [mitochondria] + NADH [mitochondria] + PPi [mitochondria]. (No25), encoded by ACOT1.
- 1.0175e-05 prot_O75521 [extracellular] + pmet_HMR_6451 [mitochondria] -> 5-carboxy-gamma-chromanol [mitochondria] + acetyl-CoA [mitochondria] + AMP [mitochondria] + H2O2 [mitochondria] + NADH [mitochondria] + PPi [mitochondria]. (No26), encoded by ECI2.
- 4.5612e-06 prot_Q9UHK6 [extracellular] + pmet_HMR_6451 [mitochondria] -> 5-carboxy-gamma-chromanol [mitochondria] + acetyl-CoA [mitochondria] + AMP [mitochondria] + H2O2 [mitochondria] + NADH [mitochondria] + PPi [mitochondria]. (No27), encoded by AMACR.
- 6.4094e-05 prot_Q9NUI1 [extracellular] + pmet_HMR_6451 [mitochondria] -> 5-carboxy-gamma-chromanol [mitochondria] + acetyl-CoA [mitochondria] + AMP [mitochondria] + H2O2 [mitochondria] + NADH [mitochondria] + PPi [mitochondria]. (No28), encoded by DECR2.
- 1.5288e-07 prot_Q99714 [extracellular] + pmet_HMR_6450 [mitochondria] -> 7-carboxy-gamma-tocotrienol [mitochondria] + AMP [mitochondria] + H2O2 [mitochondria] + NADH [mitochondria] + PPi [mitochondria] + propanoyl-CoA [mitochondria]. (No2), encoded by HSD17B10.
- 2.3837e-06 prot_P40939 [extracellular] + pmet_HMR_6450 [mitochondria] -> 7-carboxy-gamma-tocotrienol [mitochondria] + AMP [mitochondria] + H2O2 [mitochondria] + NADH [mitochondria] + PPi [mitochondria] + propanoyl-CoA [mitochondria]. (No3), encoded by HADHA.
- 12.8601 prot_O15254 [extracellular] + pmet_HMR_6450 [mitochondria] -> 7-carboxy-gamma-tocotrienol [mitochondria] + AMP [mitochondria] + H2O2 [mitochondria] + NADH [mitochondria] + PPi [mitochondria] + propanoyl-CoA [mitochondria]. (No4), encoded by ACOX3.
- 8.4175e-07 prot_O00154 [extracellular] + pmet_HMR_6450 [mitochondria] -> 7-carboxy-gamma-tocotrienol [mitochondria] + AMP [mitochondria] + H2O2 [mitochondria] + NADH [mitochondria] + PPi [mitochondria] + propanoyl-CoA [mitochondria]. (No5), encoded by ACOT7.
- 1.5964e-07 prot_O14734 [extracellular] + pmet_HMR_6450 [mitochondria] -> 7-carboxy-gamma-tocotrienol [mitochondria] + AMP [mitochondria] + H2O2 [mitochondria] + NADH [mitochondria] + PPi [mitochondria] + propanoyl-CoA [mitochondria]. (No6), encoded by ACOT8.
- 8.4175e-07 prot_P49753 [extracellular] + pmet_HMR_6450 [mitochondria] -> 7-carboxy-gamma-tocotrienol [mitochondria] + AMP [mitochondria] + H2O2 [mitochondria] + NADH [mitochondria] + PPi [mitochondria] + propanoyl-CoA [mitochondria]. (No7), encoded by ACOT2.
- 4.9017e-08 prot_P30084 [extracellular] + pmet_HMR_6450 [mitochondria] -> 7-carboxy-gamma-tocotrienol [mitochondria] + AMP [mitochondria] + H2O2 [mitochondria] + NADH [mitochondria] + PPi [mitochondria] + propanoyl-CoA [mitochondria]. (No8), encoded by ECHS1.
- 4.6296e-05 prot_Q6PCB7 [extracellular] + pmet_HMR_6450 [mitochondria] -> 7-carboxy-gamma-tocotrienol [mitochondria] + AMP [mitochondria] + H2O2 [mitochondria] + NADH [mitochondria] + PPi [mitochondria] + propanoyl-CoA [mitochondria]. (No9), encoded by SLC27A1.
- 1.4172e-06 prot_P51659 [extracellular] + pmet_HMR_6450 [mitochondria] -> 7-carboxy-gamma-tocotrienol [mitochondria] + AMP [mitochondria] + H2O2 [mitochondria] + NADH [mitochondria] + PPi [mitochondria] + propanoyl-CoA [mitochondria]. (No10), encoded by HSD17B4.
- 8.4175e-07 prot_Q14032 [extracellular] + pmet_HMR_6450 [mitochondria] -> 7-carboxy-gamma-tocotrienol [mitochondria] + AMP [mitochondria] + H2O2 [mitochondria] + NADH [mitochondria] + PPi [mitochondria] + propanoyl-CoA [mitochondria]. (No11), encoded by BAAT.
- 1.8769e-05 prot_P55084 [extracellular] + pmet_HMR_6450 [mitochondria] -> 7-carboxy-gamma-tocotrienol [mitochondria] + AMP [mitochondria] + H2O2 [mitochondria] + NADH [mitochondria] + PPi [mitochondria] + propanoyl-CoA [mitochondria]. (No12), encoded by HADHB.
- 1.5288e-07 prot_Q16836 [extracellular] + pmet_HMR_6450 [mitochondria] -> 7-carboxy-gamma-tocotrienol [mitochondria] + AMP [mitochondria] + H2O2 [mitochondria] + NADH [mitochondria] + PPi [mitochondria] + propanoyl-CoA [mitochondria]. (No13), encoded by HADH.
- 0.0095785 prot_O14975 [extracellular] + pmet_HMR_6450 [mitochondria] -> 7-carboxy-gamma-tocotrienol [mitochondria] + AMP [mitochondria] + H2O2 [mitochondria] + NADH [mitochondria] + PPi [mitochondria] + propanoyl-CoA [mitochondria]. (No14), encoded by SLC27A2.
- 4.6296e-05 prot_Q5K4L6 [extracellular] + pmet_HMR_6450 [mitochondria] -> 7-carboxy-gamma-tocotrienol [mitochondria] + AMP [mitochondria] + H2O2 [mitochondria] + NADH [mitochondria] + PPi [mitochondria] + propanoyl-CoA [mitochondria]. (No15), encoded by SLC27A3.
- 4.6296e-05 prot_Q4L235 [extracellular] + pmet_HMR_6450 [mitochondria] -> 7-carboxy-gamma-tocotrienol [mitochondria] + AMP [mitochondria] + H2O2 [mitochondria] + NADH [mitochondria] + PPi [mitochondria] + propanoyl-CoA [mitochondria]. (No16), encoded by AASDH.
- 12.8601 prot_Q15067 [extracellular] + pmet_HMR_6450 [mitochondria] -> 7-carboxy-gamma-tocotrienol [mitochondria] + AMP [mitochondria] + H2O2 [mitochondria] + NADH [mitochondria] + PPi [mitochondria] + propanoyl-CoA [mitochondria]. (No17), encoded by ACOX1.
- 4.6296e-05 prot_Q96CM8 [extracellular] + pmet_HMR_6450 [mitochondria] -> 7-carboxy-gamma-tocotrienol [mitochondria] + AMP [mitochondria] + H2O2 [mitochondria] + NADH [mitochondria] + PPi [mitochondria] + propanoyl-CoA [mitochondria]. (No18), encoded by ACSF2.
- 4.6296e-05 prot_Q6P1M0 [extracellular] + pmet_HMR_6450 [mitochondria] -> 7-carboxy-gamma-tocotrienol [mitochondria] + AMP [mitochondria] + H2O2 [mitochondria] + NADH [mitochondria] + PPi [mitochondria] + propanoyl-CoA [mitochondria]. (No19), encoded by SLC27A4.
- 1.8769e-05 prot_P42765 [extracellular] + pmet_HMR_6450 [mitochondria] -> 7-carboxy-gamma-tocotrienol [mitochondria] + AMP [mitochondria] + H2O2 [mitochondria] + NADH [mitochondria] + PPi [mitochondria] + propanoyl-CoA [mitochondria]. (No20), encoded by ACAA2.
- 4.6296e-05 prot_Q4G176 [extracellular] + pmet_HMR_6450 [mitochondria] -> 7-carboxy-gamma-tocotrienol [mitochondria] + AMP [mitochondria] + H2O2 [mitochondria] + NADH [mitochondria] + PPi [mitochondria] + propanoyl-CoA [mitochondria]. (No21), encoded by ACSF3.
- 8.4175e-07 prot_Q8N9L9 [extracellular] + pmet_HMR_6450 [mitochondria] -> 7-carboxy-gamma-tocotrienol [mitochondria] + AMP [mitochondria] + H2O2 [mitochondria] + NADH [mitochondria] + PPi [mitochondria] + propanoyl-CoA [mitochondria]. (No22), encoded by ACOT4.
- 8.4175e-07 prot_Q86TX2 [extracellular] + pmet_HMR_6450 [mitochondria] -> 7-carboxy-gamma-tocotrienol [mitochondria] + AMP [mitochondria] + H2O2 [mitochondria] + NADH [mitochondria] + PPi [mitochondria] + propanoyl-CoA [mitochondria]. (No23), encoded by ACOT1.
- 4.5612e-06 prot_Q9UHK6 [extracellular] + pmet_HMR_6450 [mitochondria] -> 7-carboxy-gamma-tocotrienol [mitochondria] + AMP [mitochondria] + H2O2 [mitochondria] + NADH [mitochondria] + PPi [mitochondria] + propanoyl-CoA [mitochondria]. (No24), encoded by AMACR.
- 1.5288e-07 prot_Q99714 [extracellular] + pmet_HMR_6448 [mitochondria] -> 9-carboxy-gamma-tocotrienol [mitochondria] + acetyl-CoA [mitochondria] + AMP [mitochondria] + H2O2 [mitochondria] + NADH [mitochondria] + PPi [mitochondria]. (No2), encoded by HSD17B10.
- 2.3837e-06 prot_P40939 [extracellular] + pmet_HMR_6448 [mitochondria] -> 9-carboxy-gamma-tocotrienol [mitochondria] + acetyl-CoA [mitochondria] + AMP [mitochondria] + H2O2 [mitochondria] + NADH [mitochondria] + PPi [mitochondria]. (No3), encoded by HADHA.
- 12.8601 prot_O15254 [extracellular] + pmet_HMR_6448 [mitochondria] -> 9-carboxy-gamma-tocotrienol [mitochondria] + acetyl-CoA [mitochondria] + AMP [mitochondria] + H2O2 [mitochondria] + NADH [mitochondria] + PPi [mitochondria]. (No4), encoded by ACOX3.
- 8.4175e-07 prot_O00154 [extracellular] + pmet_HMR_6448 [mitochondria] -> 9-carboxy-gamma-tocotrienol [mitochondria] + acetyl-CoA [mitochondria] + AMP [mitochondria] + H2O2 [mitochondria] + NADH [mitochondria] + PPi [mitochondria]. (No5), encoded by ACOT7.
- 1.5964e-07 prot_O14734 [extracellular] + pmet_HMR_6448 [mitochondria] -> 9-carboxy-gamma-tocotrienol [mitochondria] + acetyl-CoA [mitochondria] + AMP [mitochondria] + H2O2 [mitochondria] + NADH [mitochondria] + PPi [mitochondria]. (No6), encoded by ACOT8.
- 6.4094e-05 prot_Q16698 [extracellular] + pmet_HMR_6448 [mitochondria] -> 9-carboxy-gamma-tocotrienol [mitochondria] + acetyl-CoA [mitochondria] + AMP [mitochondria] + H2O2 [mitochondria] + NADH [mitochondria] + PPi [mitochondria]. (No7), encoded by DECR1.
- 8.4175e-07 prot_P49753 [extracellular] + pmet_HMR_6448 [mitochondria] -> 9-carboxy-gamma-tocotrienol [mitochondria] + acetyl-CoA [mitochondria] + AMP [mitochondria] + H2O2 [mitochondria] + NADH [mitochondria] + PPi [mitochondria]. (No8), encoded by ACOT2.
- 4.9017e-08 prot_P30084 [extracellular] + pmet_HMR_6448 [mitochondria] -> 9-carboxy-gamma-tocotrienol [mitochondria] + acetyl-CoA [mitochondria] + AMP [mitochondria] + H2O2 [mitochondria] + NADH [mitochondria] + PPi [mitochondria]. (No9), encoded by ECHS1.
- 4.6296e-05 prot_Q6PCB7 [extracellular] + pmet_HMR_6448 [mitochondria] -> 9-carboxy-gamma-tocotrienol [mitochondria] + acetyl-CoA [mitochondria] + AMP [mitochondria] + H2O2 [mitochondria] + NADH [mitochondria] + PPi [mitochondria]. (No10), encoded by SLC27A1.
- 1.4172e-06 prot_P51659 [extracellular] + pmet_HMR_6448 [mitochondria] -> 9-carboxy-gamma-tocotrienol [mitochondria] + acetyl-CoA [mitochondria] + AMP [mitochondria] + H2O2 [mitochondria] + NADH [mitochondria] + PPi [mitochondria]. (No11), encoded by HSD17B4.
- 8.4175e-07 prot_Q14032 [extracellular] + pmet_HMR_6448 [mitochondria] -> 9-carboxy-gamma-tocotrienol [mitochondria] + acetyl-CoA [mitochondria] + AMP [mitochondria] + H2O2 [mitochondria] + NADH [mitochondria] + PPi [mitochondria]. (No12), encoded by BAAT.
- 1.8769e-05 prot_P55084 [extracellular] + pmet_HMR_6448 [mitochondria] -> 9-carboxy-gamma-tocotrienol [mitochondria] + acetyl-CoA [mitochondria] + AMP [mitochondria] + H2O2 [mitochondria] + NADH [mitochondria] + PPi [mitochondria]. (No13), encoded by HADHB.
- 1.5288e-07 prot_Q16836 [extracellular] + pmet_HMR_6448 [mitochondria] -> 9-carboxy-gamma-tocotrienol [mitochondria] + acetyl-CoA [mitochondria] + AMP [mitochondria] + H2O2 [mitochondria] + NADH [mitochondria] + PPi [mitochondria]. (No14), encoded by HADH.
- 0.0095785 prot_O14975 [extracellular] + pmet_HMR_6448 [mitochondria] -> 9-carboxy-gamma-tocotrienol [mitochondria] + acetyl-CoA [mitochondria] + AMP [mitochondria] + H2O2 [mitochondria] + NADH [mitochondria] + PPi [mitochondria]. (No15), encoded by SLC27A2.
- 4.6296e-05 prot_Q5K4L6 [extracellular] + pmet_HMR_6448 [mitochondria] -> 9-carboxy-gamma-tocotrienol [mitochondria] + acetyl-CoA [mitochondria] + AMP [mitochondria] + H2O2 [mitochondria] + NADH [mitochondria] + PPi [mitochondria]. (No16), encoded by SLC27A3.
- 4.6296e-05 prot_Q4L235 [extracellular] + pmet_HMR_6448 [mitochondria] -> 9-carboxy-gamma-tocotrienol [mitochondria] + acetyl-CoA [mitochondria] + AMP [mitochondria] + H2O2 [mitochondria] + NADH [mitochondria] + PPi [mitochondria]. (No17), encoded by AASDH.
- 12.8601 prot_Q15067 [extracellular] + pmet_HMR_6448 [mitochondria] -> 9-carboxy-gamma-tocotrienol [mitochondria] + acetyl-CoA [mitochondria] + AMP [mitochondria] + H2O2 [mitochondria] + NADH [mitochondria] + PPi [mitochondria]. (No18), encoded by ACOX1.
- 4.6296e-05 prot_Q96CM8 [extracellular] + pmet_HMR_6448 [mitochondria] -> 9-carboxy-gamma-tocotrienol [mitochondria] + acetyl-CoA [mitochondria] + AMP [mitochondria] + H2O2 [mitochondria] + NADH [mitochondria] + PPi [mitochondria]. (No19), encoded by ACSF2.
- 4.6296e-05 prot_Q6P1M0 [extracellular] + pmet_HMR_6448 [mitochondria] -> 9-carboxy-gamma-tocotrienol [mitochondria] + acetyl-CoA [mitochondria] + AMP [mitochondria] + H2O2 [mitochondria] + NADH [mitochondria] + PPi [mitochondria]. (No20), encoded by SLC27A4.
- 1.8769e-05 prot_P42765 [extracellular] + pmet_HMR_6448 [mitochondria] -> 9-carboxy-gamma-tocotrienol [mitochondria] + acetyl-CoA [mitochondria] + AMP [mitochondria] + H2O2 [mitochondria] + NADH [mitochondria] + PPi [mitochondria]. (No21), encoded by ACAA2.
- 1.0175e-05 prot_P42126 [extracellular] + pmet_HMR_6448 [mitochondria] -> 9-carboxy-gamma-tocotrienol [mitochondria] + acetyl-CoA [mitochondria] + AMP [mitochondria] + H2O2 [mitochondria] + NADH [mitochondria] + PPi [mitochondria]. (No22), encoded by ECI1.
- 4.6296e-05 prot_Q4G176 [extracellular] + pmet_HMR_6448 [mitochondria] -> 9-carboxy-gamma-tocotrienol [mitochondria] + acetyl-CoA [mitochondria] + AMP [mitochondria] + H2O2 [mitochondria] + NADH [mitochondria] + PPi [mitochondria]. (No23), encoded by ACSF3.
- 8.4175e-07 prot_Q8N9L9 [extracellular] + pmet_HMR_6448 [mitochondria] -> 9-carboxy-gamma-tocotrienol [mitochondria] + acetyl-CoA [mitochondria] + AMP [mitochondria] + H2O2 [mitochondria] + NADH [mitochondria] + PPi [mitochondria]. (No24), encoded by ACOT4.
- 8.4175e-07 prot_Q86TX2 [extracellular] + pmet_HMR_6448 [mitochondria] -> 9-carboxy-gamma-tocotrienol [mitochondria] + acetyl-CoA [mitochondria] + AMP [mitochondria] + H2O2 [mitochondria] + NADH [mitochondria] + PPi [mitochondria]. (No25), encoded by ACOT1.
- 1.0175e-05 prot_O75521 [extracellular] + pmet_HMR_6448 [mitochondria] -> 9-carboxy-gamma-tocotrienol [mitochondria] + acetyl-CoA [mitochondria] + AMP [mitochondria] + H2O2 [mitochondria] + NADH [mitochondria] + PPi [mitochondria]. (No26), encoded by ECI2.
- 4.5612e-06 prot_Q9UHK6 [extracellular] + pmet_HMR_6448 [mitochondria] -> 9-carboxy-gamma-tocotrienol [mitochondria] + acetyl-CoA [mitochondria] + AMP [mitochondria] + H2O2 [mitochondria] + NADH [mitochondria] + PPi [mitochondria]. (No27), encoded by AMACR.
- 6.4094e-05 prot_Q9NUI1 [extracellular] + pmet_HMR_6448 [mitochondria] -> 9-carboxy-gamma-tocotrienol [mitochondria] + acetyl-CoA [mitochondria] + AMP [mitochondria] + H2O2 [mitochondria] + NADH [mitochondria] + PPi [mitochondria]. (No28), encoded by DECR2.
- 13-carboxy-gamma-tocopherol + ATP + CoA + H+ + H2O + NAD+ + O2 -> 11-carboxy-gamma-chromanol + AMP + H2O2 + NADH + PPi + propanoyl-CoA in the mitochondria. HMR_6470, no gene assigned.
- 11-carboxy-gamma-chromanol + ATP + CoA + H+ + H2O + NAD+ + O2 -> pmet_HMR_6471 in the mitochondria. (arm), encoded by ACAA1 or HSD17B10 or HADHA or ACOX3 or ACOT7 or ACOT8 or ACOT2 or ECHS1 or SLC27A1 or HSD17B4 or BAAT or HADHB or HADH or SLC27A2 or SLC27A3 or AASDH or ACOX1 or ACSF2 or SLC27A4 or ACAA2 or ACSF3 or ACOT4 or ACOT1 or AMACR or ENSG00000263163 or ENSG00000276559.
- 1.8769e-05 prot_P09110 [extracellular] + pmet_HMR_6471 [mitochondria] -> 9-carboxy-gamma-chromanol [mitochondria] + acetyl-CoA [mitochondria] + AMP [mitochondria] + H2O2 [mitochondria] + NADH [mitochondria] + PPi [mitochondria]. (No1), encoded by ACAA1.